Estrogen metabolism in Homo sapiens (part 1 of 4)
Subsystem of ecModel_batch (SysBioChalmers/EnzymeConstrained_humanModels), a genome-scale metabolic model of Homo sapiens. It holds 780 reactions and 30 genes.

- 2 H+ + O2 + testosterone -> pmet_HMR_2029 in the cytosol. (arm), encoded by CYP1B1 or CYP1A1 or CYP2U1 or CYP3A7-CYP3A51P.
- 2.2694e-06 prot_Q16678 [extracellular] + pmet_HMR_2029 [cytosol] -> 19-hydroxytestosterone [cytosol] + H2O [cytosol]. (No1), encoded by CYP1B1.
- 19-hydroxytestosterone + 2 H+ + O2 -> pmet_HMR_2030 in the cytosol. (arm), encoded by CYP1B1 or CYP1A1 or CYP2U1 or CYP3A7-CYP3A51P.
- 2.2694e-06 prot_Q16678 [extracellular] + pmet_HMR_2030 [cytosol] -> 19-oxo-testosterone [cytosol] + 2 H2O [cytosol]. (No1), encoded by CYP1B1.
- 19-oxo-testosterone + 2 H+ + O2 -> pmet_HMR_2031 in the cytosol. (arm), encoded by CYP1B1 or CYP1A1 or CYP2U1 or CYP3A7-CYP3A51P.
- 2.2694e-06 prot_Q16678 [extracellular] + pmet_HMR_2031 [cytosol] -> estradiol-17beta [cytosol] + formate [cytosol] + H2O [cytosol]. (No1), encoded by CYP1B1.
- estradiol-17beta + H+ + NADPH + O2 -> pmet_HMR_2042 in the cytosol. (arm), encoded by CYP1B1 or CYP1A1 or CYP2U1.
- 2.1786e-05 prot_Q16678 [extracellular] + pmet_HMR_2042 [cytosol] -> 2-hydroxyestradiol-17beta [cytosol] + H2O [cytosol] + NADP+ [cytosol]. (No1), encoded by CYP1B1.
- 2-hydroxyestradiol-17beta + SAM -> pmet_HMR_2045 in the cytosol. (arm), encoded by COMT or LRRC51 or TOMT.
- 0.00028058 prot_P21964 [extracellular] + pmet_HMR_2045 [cytosol] -> 2-methoxyestradiol-17beta [cytosol] + H+ [cytosol] + SAH [cytosol]. (No1), encoded by COMT.
- 2-methoxyestradiol-17beta + H+ + SAH -> pmet_HMR_2045_REV in the cytosol. (reversible) (arm), encoded by COMT or LRRC51 or TOMT.
- 0.00028058 prot_P21964 [extracellular] + pmet_HMR_2045_REV [cytosol] -> 2-hydroxyestradiol-17beta [cytosol] + SAM [cytosol]. (reversible) (No1), encoded by COMT.
- 2-hydroxyestradiol-17beta + SAM -> pmet_HMR_2044_REV in the cytosol. (reversible) (arm), encoded by COMT or LRRC51 or TOMT.
- 0.00028058 prot_P21964 [extracellular] + pmet_HMR_2044_REV [cytosol] -> 2-hydroxy-3-methoxy-17beta-estradiol [cytosol] + H+ [cytosol] + SAH [cytosol]. (reversible) (No1), encoded by COMT.
- 2-hydroxy-3-methoxy-17beta-estradiol + H+ + SAH -> pmet_HMR_2044 in the cytosol. (arm), encoded by COMT or LRRC51 or TOMT.
- 0.00028058 prot_P21964 [extracellular] + pmet_HMR_2044 [cytosol] -> 2-hydroxyestradiol-17beta [cytosol] + SAM [cytosol]. (No1), encoded by COMT.
- 2-hydroxyestradiol-17beta [cytosol] + H2O2 [cytosol] + 2.9026e-07 prot_P30041 [extracellular] -> 17beta-estradiol-2,3-semiquinone [cytosol] + 2 H+ [cytosol] + H2O [cytosol]. (reversible) (No1), encoded by PRDX6.
- 17beta-estradiol-2,3-semiquinone [cytosol] + 2 H+ [cytosol] + H2O [cytosol] + 1.3275e-08 prot_P30041 [extracellular] -> 2-hydroxyestradiol-17beta [cytosol] + H2O2 [cytosol]. (No1), encoded by PRDX6.
- 0.00028058 prot_Q8WZ04 [extracellular] + pmet_HMR_2044 [cytosol] -> 2-hydroxyestradiol-17beta [cytosol] + SAM [cytosol]. (No2), encoded by LRRC51.
- 0.00028058 prot_Q8WZ04 [extracellular] + pmet_HMR_2044_REV [cytosol] -> 2-hydroxy-3-methoxy-17beta-estradiol [cytosol] + H+ [cytosol] + SAH [cytosol]. (reversible) (No2), encoded by LRRC51.
- 0.00028058 prot_Q8WZ04 [extracellular] + pmet_HMR_2045_REV [cytosol] -> 2-hydroxyestradiol-17beta [cytosol] + SAM [cytosol]. (reversible) (No2), encoded by LRRC51.
- 0.00028058 prot_Q8WZ04 [extracellular] + pmet_HMR_2045 [cytosol] -> 2-methoxyestradiol-17beta [cytosol] + H+ [cytosol] + SAH [cytosol]. (No2), encoded by LRRC51.
- 2.1786e-05 prot_P04798 [extracellular] + pmet_HMR_2042 [cytosol] -> 2-hydroxyestradiol-17beta [cytosol] + H2O [cytosol] + NADP+ [cytosol]. (No2), encoded by CYP1A1.
- 2.1786e-05 prot_Q7Z449 [extracellular] + pmet_HMR_2042 [cytosol] -> 2-hydroxyestradiol-17beta [cytosol] + H2O [cytosol] + NADP+ [cytosol]. (No3), encoded by CYP2U1.
- 2.2694e-06 prot_P04798 [extracellular] + pmet_HMR_2031 [cytosol] -> estradiol-17beta [cytosol] + formate [cytosol] + H2O [cytosol]. (No2), encoded by CYP1A1.
- 2.2694e-06 prot_Q7Z449 [extracellular] + pmet_HMR_2031 [cytosol] -> estradiol-17beta [cytosol] + formate [cytosol] + H2O [cytosol]. (No3), encoded by CYP2U1.
- 2.2694e-06 prot_P04798 [extracellular] + pmet_HMR_2030 [cytosol] -> 19-oxo-testosterone [cytosol] + 2 H2O [cytosol]. (No2), encoded by CYP1A1.
- 2.2694e-06 prot_Q7Z449 [extracellular] + pmet_HMR_2030 [cytosol] -> 19-oxo-testosterone [cytosol] + 2 H2O [cytosol]. (No3), encoded by CYP2U1.
- 2.2694e-06 prot_P04798 [extracellular] + pmet_HMR_2029 [cytosol] -> 19-hydroxytestosterone [cytosol] + H2O [cytosol]. (No2), encoded by CYP1A1.
- 2.2694e-06 prot_Q7Z449 [extracellular] + pmet_HMR_2029 [cytosol] -> 19-hydroxytestosterone [cytosol] + H2O [cytosol]. (No3), encoded by CYP2U1.
- 4-androstene-3,17-dione + 2 H+ + O2 -> pmet_HMR_2032 in the cytosol. (arm), encoded by CYP1B1 or CYP1A1 or CYP2U1 or CYP3A7-CYP3A51P.
- 2.2694e-06 prot_Q16678 [extracellular] + pmet_HMR_2032 [cytosol] -> 19-hydroxyandrostenedione [cytosol] + H2O [cytosol]. (No1), encoded by CYP1B1.
- 19-hydroxyandrostenedione + 2 H+ + O2 -> pmet_HMR_2033 in the cytosol. (arm), encoded by CYP1B1 or CYP1A1 or CYP2U1 or CYP3A7-CYP3A51P.
- 2.2694e-06 prot_Q16678 [extracellular] + pmet_HMR_2033 [cytosol] -> 19-oxoandrostenedione [cytosol] + 2 H2O [cytosol]. (No1), encoded by CYP1B1.
- 19-oxoandrostenedione + 2 H+ + O2 -> pmet_HMR_2034 in the cytosol. (arm), encoded by CYP1B1 or CYP1A1 or CYP2U1 or CYP3A7-CYP3A51P.
- 2.2694e-06 prot_Q16678 [extracellular] + pmet_HMR_2034 [cytosol] -> estrone [cytosol] + formate [cytosol] + H2O [cytosol]. (No1), encoded by CYP1B1.
- estrone + H+ + NADPH -> pmet_HMR_2036 in the cytosol. (arm), encoded by HSD17B1 or HSD17B7 or HSD17B12 or HSD17B11 or HSD17B8.
- 4.7893e-05 prot_P14061 [extracellular] + pmet_HMR_2036 [cytosol] -> estradiol-17beta [cytosol] + NADP+ [cytosol]. (No1), encoded by HSD17B1.
- 4.7893e-05 prot_P56937 [extracellular] + pmet_HMR_2036 [cytosol] -> estradiol-17beta [cytosol] + NADP+ [cytosol]. (No2), encoded by HSD17B7.
- 1.5518e-06 prot_Q53GQ0 [extracellular] + pmet_HMR_2036 [cytosol] -> estradiol-17beta [cytosol] + NADP+ [cytosol]. (No3), encoded by HSD17B12.
- 4.7893e-05 prot_Q8NBQ5 [extracellular] + pmet_HMR_2036 [cytosol] -> estradiol-17beta [cytosol] + NADP+ [cytosol]. (No4), encoded by HSD17B11.
- 1.5518e-06 prot_Q92506 [extracellular] + pmet_HMR_2036 [cytosol] -> estradiol-17beta [cytosol] + NADP+ [cytosol]. (No5), encoded by HSD17B8.
- estrone + H+ + NADPH + O2 -> pmet_HMR_2053 in the cytosol. (arm), encoded by CYP1B1 or CYP1A1 or CYP2U1.
- 2.1786e-05 prot_Q16678 [extracellular] + pmet_HMR_2053 [cytosol] -> 16alpha-hydroxyestrone [cytosol] + H2O [cytosol] + NADP+ [cytosol]. (No1), encoded by CYP1B1.
- 2.1786e-05 prot_P04798 [extracellular] + pmet_HMR_2053 [cytosol] -> 16alpha-hydroxyestrone [cytosol] + H2O [cytosol] + NADP+ [cytosol]. (No2), encoded by CYP1A1.
- 2.1786e-05 prot_Q7Z449 [extracellular] + pmet_HMR_2053 [cytosol] -> 16alpha-hydroxyestrone [cytosol] + H2O [cytosol] + NADP+ [cytosol]. (No3), encoded by CYP2U1.
- 2.2694e-06 prot_P04798 [extracellular] + pmet_HMR_2034 [cytosol] -> estrone [cytosol] + formate [cytosol] + H2O [cytosol]. (No2), encoded by CYP1A1.
- 2.2694e-06 prot_Q7Z449 [extracellular] + pmet_HMR_2034 [cytosol] -> estrone [cytosol] + formate [cytosol] + H2O [cytosol]. (No3), encoded by CYP2U1.
- 2.2694e-06 prot_P04798 [extracellular] + pmet_HMR_2033 [cytosol] -> 19-oxoandrostenedione [cytosol] + 2 H2O [cytosol]. (No2), encoded by CYP1A1.
- 2.2694e-06 prot_Q7Z449 [extracellular] + pmet_HMR_2033 [cytosol] -> 19-oxoandrostenedione [cytosol] + 2 H2O [cytosol]. (No3), encoded by CYP2U1.
- 2.2694e-06 prot_P04798 [extracellular] + pmet_HMR_2032 [cytosol] -> 19-hydroxyandrostenedione [cytosol] + H2O [cytosol]. (No2), encoded by CYP1A1.
- 2.2694e-06 prot_Q7Z449 [extracellular] + pmet_HMR_2032 [cytosol] -> 19-hydroxyandrostenedione [cytosol] + H2O [cytosol]. (No3), encoded by CYP2U1.
- estrone 3-sulfate + H2O -> pmet_HMR_2038 in the cytosol. (arm), encoded by ARSD or STS or ARSL.
- pmet_HMR_2038 [cytosol] + 1.6534e-05 prot_P51689 [extracellular] -> estrone [cytosol] + H+ [cytosol] + sulfate [cytosol]. (No1), encoded by ARSD.
- 4.2867e-05 prot_P08842 [extracellular] + pmet_HMR_2038 [cytosol] -> estrone [cytosol] + H+ [cytosol] + sulfate [cytosol]. (No2), encoded by STS.
- pmet_HMR_2038 [cytosol] + 1.6534e-05 prot_P51690 [extracellular] -> estrone [cytosol] + H+ [cytosol] + sulfate [cytosol]. (No3), encoded by ARSL.
- estradiol-17beta + H+ + NADPH + O2 -> pmet_HMR_2043 in the endoplasmic reticulum. (arm), encoded by CYP1B1 or CYP1A1 or CYP2U1.
- 2.1786e-05 prot_Q16678 [extracellular] + pmet_HMR_2043 [endoplasmic reticulum] -> 2-hydroxyestradiol-17beta [endoplasmic reticulum] + H2O [endoplasmic reticulum] + NADP+ [endoplasmic reticulum]. (No1), encoded by CYP1B1.
- 2.1786e-05 prot_P04798 [extracellular] + pmet_HMR_2043 [endoplasmic reticulum] -> 2-hydroxyestradiol-17beta [endoplasmic reticulum] + H2O [endoplasmic reticulum] + NADP+ [endoplasmic reticulum]. (No2), encoded by CYP1A1.
- 2.1786e-05 prot_Q7Z449 [extracellular] + pmet_HMR_2043 [endoplasmic reticulum] -> 2-hydroxyestradiol-17beta [endoplasmic reticulum] + H2O [endoplasmic reticulum] + NADP+ [endoplasmic reticulum]. (No3), encoded by CYP2U1.
- estrone + H+ + NADPH + O2 -> pmet_HMR_2054 in the endoplasmic reticulum. (arm), encoded by CYP1B1 or CYP1A1 or CYP2U1.
- 2.1786e-05 prot_Q16678 [extracellular] + pmet_HMR_2054 [endoplasmic reticulum] -> 16alpha-hydroxyestrone [endoplasmic reticulum] + H2O [endoplasmic reticulum] + NADP+ [endoplasmic reticulum]. (No1), encoded by CYP1B1.
- 2.1786e-05 prot_P04798 [extracellular] + pmet_HMR_2054 [endoplasmic reticulum] -> 16alpha-hydroxyestrone [endoplasmic reticulum] + H2O [endoplasmic reticulum] + NADP+ [endoplasmic reticulum]. (No2), encoded by CYP1A1.
- 2.1786e-05 prot_Q7Z449 [extracellular] + pmet_HMR_2054 [endoplasmic reticulum] -> 16alpha-hydroxyestrone [endoplasmic reticulum] + H2O [endoplasmic reticulum] + NADP+ [endoplasmic reticulum]. (No3), encoded by CYP2U1.
- 4-hydroxy-17beta-estradiol + SAM -> pmet_HMR_2048 in the cytosol. (arm), encoded by COMT or LRRC51 or TOMT.
- 0.00028058 prot_P21964 [extracellular] + pmet_HMR_2048 [cytosol] -> 4-methoxy-17beta-estradiol [cytosol] + H+ [cytosol] + SAH [cytosol]. (No1), encoded by COMT.
- 4-methoxy-17beta-estradiol + H+ + SAH -> pmet_HMR_2048_REV in the cytosol. (reversible) (arm), encoded by COMT or LRRC51 or TOMT.
- 0.00028058 prot_P21964 [extracellular] + pmet_HMR_2048_REV [cytosol] -> 4-hydroxy-17beta-estradiol [cytosol] + SAM [cytosol]. (reversible) (No1), encoded by COMT.
- 4-hydroxy-17beta-estradiol [cytosol] + H2O2 [cytosol] + 2.9026e-07 prot_P30041 [extracellular] -> 17beta-estradiol-3,4-semiquinone [cytosol] + 2 H2O [cytosol]. (reversible) (No1), encoded by PRDX6.
- 17beta-estradiol-3,4-semiquinone [cytosol] + 2 H2O [cytosol] + 1.3275e-08 prot_P30041 [extracellular] -> 4-hydroxy-17beta-estradiol [cytosol] + H2O2 [cytosol]. (No1), encoded by PRDX6.
- 0.00028058 prot_Q8WZ04 [extracellular] + pmet_HMR_2048_REV [cytosol] -> 4-hydroxy-17beta-estradiol [cytosol] + SAM [cytosol]. (reversible) (No2), encoded by LRRC51.
- 0.00028058 prot_Q8WZ04 [extracellular] + pmet_HMR_2048 [cytosol] -> 4-methoxy-17beta-estradiol [cytosol] + H+ [cytosol] + SAH [cytosol]. (No2), encoded by LRRC51.
- 4-hydroxyestrone + SAM -> pmet_HMR_2052 in the cytosol. (arm), encoded by COMT or LRRC51 or TOMT.
- 0.00028058 prot_P21964 [extracellular] + pmet_HMR_2052 [cytosol] -> 4-methoxyestrone [cytosol] + H+ [cytosol] + SAH [cytosol]. (No1), encoded by COMT.
- 4-methoxyestrone + H+ + SAH -> pmet_HMR_2052_REV in the cytosol. (reversible) (arm), encoded by COMT or LRRC51 or TOMT.
- 0.00028058 prot_P21964 [extracellular] + pmet_HMR_2052_REV [cytosol] -> 4-hydroxyestrone [cytosol] + SAM [cytosol]. (reversible) (No1), encoded by COMT.
- 4-hydroxyestrone [cytosol] + H2O2 [cytosol] + 2.9026e-07 prot_P30041 [extracellular] -> estrone-3,4-semiquinone [cytosol] + 2 H+ [cytosol] + H2O [cytosol]. (No1), encoded by PRDX6.
- estrone-3,4-semiquinone [cytosol] + 2 H+ [cytosol] + H2O [cytosol] + 1.3275e-08 prot_P30041 [extracellular] -> 4-hydroxyestrone [cytosol] + H2O2 [cytosol]. (reversible) (No1), encoded by PRDX6.
- 0.00028058 prot_Q8WZ04 [extracellular] + pmet_HMR_2052_REV [cytosol] -> 4-hydroxyestrone [cytosol] + SAM [cytosol]. (reversible) (No2), encoded by LRRC51.
- 0.00028058 prot_Q8WZ04 [extracellular] + pmet_HMR_2052 [cytosol] -> 4-methoxyestrone [cytosol] + H+ [cytosol] + SAH [cytosol]. (No2), encoded by LRRC51.
- 2-hydroxyestrone + SAM -> pmet_HMR_2058 in the cytosol. (arm), encoded by COMT or LRRC51 or TOMT.
- 0.00028058 prot_P21964 [extracellular] + pmet_HMR_2058 [cytosol] -> 2-methoxyestrone [cytosol] + H+ [cytosol] + SAH [cytosol]. (No1), encoded by COMT.
- 2-methoxyestrone + H+ + SAH -> pmet_HMR_2058_REV in the cytosol. (reversible) (arm), encoded by COMT or LRRC51 or TOMT.
- 0.00028058 prot_P21964 [extracellular] + pmet_HMR_2058_REV [cytosol] -> 2-hydroxyestrone [cytosol] + SAM [cytosol]. (reversible) (No1), encoded by COMT.
- 2-hydroxyestrone [cytosol] + H2O2 [cytosol] + 2.9026e-07 prot_P30041 [extracellular] -> estrone-2,3-semiquinone [cytosol] + 2 H+ [cytosol] + H2O [cytosol]. (No1), encoded by PRDX6.
- estrone-2,3-semiquinone [cytosol] + 2 H+ [cytosol] + H2O [cytosol] + 1.3275e-08 prot_P30041 [extracellular] -> 2-hydroxyestrone [cytosol] + H2O2 [cytosol]. (reversible) (No1), encoded by PRDX6.
- 2-hydroxyestrone + SAM -> pmet_HMR_2060_REV in the cytosol. (reversible) (arm), encoded by COMT or LRRC51 or TOMT.
- 0.00028058 prot_P21964 [extracellular] + pmet_HMR_2060_REV [cytosol] -> 2-hydroxy-3-methoxyestrone [cytosol] + H+ [cytosol] + SAH [cytosol]. (reversible) (No1), encoded by COMT.
- 2-hydroxy-3-methoxyestrone + H+ + SAH -> pmet_HMR_2060 in the cytosol. (arm), encoded by COMT or LRRC51 or TOMT.
- 0.00028058 prot_P21964 [extracellular] + pmet_HMR_2060 [cytosol] -> 2-hydroxyestrone [cytosol] + SAM [cytosol]. (No1), encoded by COMT.
- 0.00028058 prot_Q8WZ04 [extracellular] + pmet_HMR_2060 [cytosol] -> 2-hydroxyestrone [cytosol] + SAM [cytosol]. (No2), encoded by LRRC51.
- 0.00028058 prot_Q8WZ04 [extracellular] + pmet_HMR_2060_REV [cytosol] -> 2-hydroxy-3-methoxyestrone [cytosol] + H+ [cytosol] + SAH [cytosol]. (reversible) (No2), encoded by LRRC51.
- 0.00028058 prot_Q8WZ04 [extracellular] + pmet_HMR_2058_REV [cytosol] -> 2-hydroxyestrone [cytosol] + SAM [cytosol]. (reversible) (No2), encoded by LRRC51.
- 0.00028058 prot_Q8WZ04 [extracellular] + pmet_HMR_2058 [cytosol] -> 2-methoxyestrone [cytosol] + H+ [cytosol] + SAH [cytosol]. (No2), encoded by LRRC51.
- 2-hydroxyestrone + SAM -> pmet_HMR_2059 in the endoplasmic reticulum. (arm), encoded by COMT or LRRC51 or TOMT.
- 0.00028058 prot_P21964 [extracellular] + pmet_HMR_2059 [endoplasmic reticulum] -> 2-methoxyestrone [endoplasmic reticulum] + H+ [endoplasmic reticulum] + SAH [endoplasmic reticulum]. (No1), encoded by COMT.
- 2-methoxyestrone + H+ + SAH -> pmet_HMR_2059_REV in the endoplasmic reticulum. (reversible) (arm), encoded by COMT or LRRC51 or TOMT.
- 0.00028058 prot_P21964 [extracellular] + pmet_HMR_2059_REV [endoplasmic reticulum] -> 2-hydroxyestrone [endoplasmic reticulum] + SAM [endoplasmic reticulum]. (reversible) (No1), encoded by COMT.
- 2-hydroxyestrone [endoplasmic reticulum] + H2O2 [endoplasmic reticulum] + 2.9026e-07 prot_P30041 [extracellular] -> estrone-2,3-semiquinone [endoplasmic reticulum] + 2 H+ [endoplasmic reticulum] + H2O [endoplasmic reticulum]. (No1), encoded by PRDX6.
- estrone-2,3-semiquinone [endoplasmic reticulum] + 2 H+ [endoplasmic reticulum] + H2O [endoplasmic reticulum] + 1.3275e-08 prot_P30041 [extracellular] -> 2-hydroxyestrone [endoplasmic reticulum] + H2O2 [endoplasmic reticulum]. (reversible) (No1), encoded by PRDX6.
- 0.00028058 prot_Q8WZ04 [extracellular] + pmet_HMR_2059_REV [endoplasmic reticulum] -> 2-hydroxyestrone [endoplasmic reticulum] + SAM [endoplasmic reticulum]. (reversible) (No2), encoded by LRRC51.
- 0.00028058 prot_Q8WZ04 [extracellular] + pmet_HMR_2059 [endoplasmic reticulum] -> 2-methoxyestrone [endoplasmic reticulum] + H+ [endoplasmic reticulum] + SAH [endoplasmic reticulum]. (No2), encoded by LRRC51.
- 2-hydroxyestrone-1-S-glutathione -> pmet_HMR_2068 in the cytosol. (arm), encoded by GSTO2 or GSTP1 or MGST2 or GSTT2 or GSTZ1 or GSTT2B or GSTM1 or GSTM3 or MGST3 or GSTO1 or GSTM4 or GSTA4 or GSTK1 or GSTM2.
- 2.8935e-08 prot_Q9H4Y5 [extracellular] + pmet_HMR_2068 [cytosol] -> estrone-2,3-quinone [cytosol] + GSH [cytosol]. (No1), encoded by GSTO2.
- estrone-2,3-quinone + GSH -> pmet_HMR_2068_REV in the cytosol. (reversible) (arm), encoded by GSTO2 or GSTP1 or MGST2 or GSTT2 or GSTZ1 or GSTT2B or GSTM1 or GSTM3 or MGST3 or GSTO1 or GSTM4 or GSTA4 or GSTK1 or GSTM2.
- 2.0276e-07 prot_Q9H4Y5 [extracellular] + pmet_HMR_2068_REV [cytosol] -> 2-hydroxyestrone-1-S-glutathione [cytosol]. (reversible) (No1), encoded by GSTO2.
- 2.0276e-07 prot_P09211 [extracellular] + pmet_HMR_2068_REV [cytosol] -> 2-hydroxyestrone-1-S-glutathione [cytosol]. (reversible) (No2), encoded by GSTP1.
- 2.0276e-07 prot_Q99735 [extracellular] + pmet_HMR_2068_REV [cytosol] -> 2-hydroxyestrone-1-S-glutathione [cytosol]. (reversible) (No3), encoded by MGST2.
- 2.0276e-07 prot_O43708 [extracellular] + pmet_HMR_2068_REV [cytosol] -> 2-hydroxyestrone-1-S-glutathione [cytosol]. (reversible) (No4), encoded by GSTZ1.
- 2.0276e-07 prot_P0CG30 [extracellular] + pmet_HMR_2068_REV [cytosol] -> 2-hydroxyestrone-1-S-glutathione [cytosol]. (reversible) (No5), encoded by GSTT2B.
- 2.0276e-07 prot_P09488 [extracellular] + pmet_HMR_2068_REV [cytosol] -> 2-hydroxyestrone-1-S-glutathione [cytosol]. (reversible) (No6), encoded by GSTM1.
- 2.0276e-07 prot_P21266 [extracellular] + pmet_HMR_2068_REV [cytosol] -> 2-hydroxyestrone-1-S-glutathione [cytosol]. (reversible) (No7), encoded by GSTM3.
- 2.0276e-07 prot_O14880 [extracellular] + pmet_HMR_2068_REV [cytosol] -> 2-hydroxyestrone-1-S-glutathione [cytosol]. (reversible) (No8), encoded by MGST3.
- 2.0276e-07 prot_P78417 [extracellular] + pmet_HMR_2068_REV [cytosol] -> 2-hydroxyestrone-1-S-glutathione [cytosol]. (reversible) (No9), encoded by GSTO1.
- 2.0276e-07 prot_Q03013 [extracellular] + pmet_HMR_2068_REV [cytosol] -> 2-hydroxyestrone-1-S-glutathione [cytosol]. (reversible) (No10), encoded by GSTM4.
- 2.0276e-07 prot_O15217 [extracellular] + pmet_HMR_2068_REV [cytosol] -> 2-hydroxyestrone-1-S-glutathione [cytosol]. (reversible) (No11), encoded by GSTA4.
- 2.0276e-07 prot_Q9Y2Q3 [extracellular] + pmet_HMR_2068_REV [cytosol] -> 2-hydroxyestrone-1-S-glutathione [cytosol]. (reversible) (No12), encoded by GSTK1.
- 2.0276e-07 prot_P28161 [extracellular] + pmet_HMR_2068_REV [cytosol] -> 2-hydroxyestrone-1-S-glutathione [cytosol]. (reversible) (No13), encoded by GSTM2.
- estrone-2,3-quinone + GSH -> pmet_HMR_2072_REV in the cytosol. (reversible) (arm), encoded by GSTO2 or GSTP1 or MGST2 or GSTT2 or GSTZ1 or GSTT2B or GSTM1 or GSTM3 or MGST3 or GSTO1 or GSTM4 or GSTA4 or GSTK1 or GSTM2.
- 2.0276e-07 prot_Q9H4Y5 [extracellular] + pmet_HMR_2072_REV [cytosol] -> 2-hydroxyestrone-4-S-glutathione [cytosol]. (reversible) (No1), encoded by GSTO2.
- 2-hydroxyestrone-4-S-glutathione -> pmet_HMR_2072 in the cytosol. (arm), encoded by GSTO2 or GSTP1 or MGST2 or GSTT2 or GSTZ1 or GSTT2B or GSTM1 or GSTM3 or MGST3 or GSTO1 or GSTM4 or GSTA4 or GSTK1 or GSTM2.
- 2.8935e-08 prot_Q9H4Y5 [extracellular] + pmet_HMR_2072 [cytosol] -> estrone-2,3-quinone [cytosol] + GSH [cytosol]. (No1), encoded by GSTO2.
- 17beta-estradiol-3,4-quinone + GSH -> pmet_HMR_2095 in the cytosol. (arm), encoded by GSTO2 or GSTP1 or MGST2 or GSTT2 or GSTZ1 or GSTT2B or GSTM1 or GSTM3 or MGST3 or GSTO1 or GSTM4 or GSTA4 or GSTK1 or GSTM2.
- 2.0276e-07 prot_Q9H4Y5 [extracellular] + pmet_HMR_2095 [cytosol] -> 4-hydroxy-17beta-estradiol-2-S-glutathione [cytosol]. (No1), encoded by GSTO2.
- 4-hydroxy-17beta-estradiol-2-S-glutathione -> pmet_HMR_2095_REV in the cytosol. (reversible) (arm), encoded by GSTO2 or GSTP1 or MGST2 or GSTT2 or GSTZ1 or GSTT2B or GSTM1 or GSTM3 or MGST3 or GSTO1 or GSTM4 or GSTA4 or GSTK1 or GSTM2.
- 2.8935e-08 prot_Q9H4Y5 [extracellular] + pmet_HMR_2095_REV [cytosol] -> 17beta-estradiol-3,4-quinone [cytosol] + GSH [cytosol]. (reversible) (No1), encoded by GSTO2.
- 17beta-estradiol-2,3-quinone + GSH -> pmet_HMR_2106 in the cytosol. (arm), encoded by GSTO2 or GSTP1 or MGST2 or GSTT2 or GSTZ1 or GSTT2B or GSTM1 or GSTM3 or MGST3 or GSTO1 or GSTM4 or GSTA4 or GSTK1 or GSTM2.
- 2.0276e-07 prot_Q9H4Y5 [extracellular] + pmet_HMR_2106 [cytosol] -> 2-hydroxy-17beta-estradiol-4-S-glutathione [cytosol]. (No1), encoded by GSTO2.
- 2-hydroxy-17beta-estradiol-4-S-glutathione -> pmet_HMR_2106_REV in the cytosol. (reversible) (arm), encoded by GSTO2 or GSTP1 or MGST2 or GSTT2 or GSTZ1 or GSTT2B or GSTM1 or GSTM3 or MGST3 or GSTO1 or GSTM4 or GSTA4 or GSTK1 or GSTM2.
- 2.8935e-08 prot_Q9H4Y5 [extracellular] + pmet_HMR_2106_REV [cytosol] -> 17beta-estradiol-2,3-quinone [cytosol] + GSH [cytosol]. (reversible) (No1), encoded by GSTO2.
- 17beta-estradiol-2,3-quinone + GSH -> pmet_HMR_2110 in the cytosol. (arm), encoded by GSTO2 or GSTP1 or MGST2 or GSTT2 or GSTZ1 or GSTT2B or GSTM1 or GSTM3 or MGST3 or GSTO1 or GSTM4 or GSTA4 or GSTK1 or GSTM2.
- 2.0276e-07 prot_Q9H4Y5 [extracellular] + pmet_HMR_2110 [cytosol] -> 2-hydroxy-17beta-estradiol-1-S-glutathione [cytosol]. (No1), encoded by GSTO2.
- 2-hydroxy-17beta-estradiol-1-S-glutathione -> pmet_HMR_2110_REV in the cytosol. (reversible) (arm), encoded by GSTO2 or GSTP1 or MGST2 or GSTT2 or GSTZ1 or GSTT2B or GSTM1 or GSTM3 or MGST3 or GSTO1 or GSTM4 or GSTA4 or GSTK1 or GSTM2.
- 2.8935e-08 prot_Q9H4Y5 [extracellular] + pmet_HMR_2110_REV [cytosol] -> 17beta-estradiol-2,3-quinone [cytosol] + GSH [cytosol]. (reversible) (No1), encoded by GSTO2.
- estrone-3,4-quinone + GSH -> pmet_HMR_2083_REV in the cytosol. (reversible) (arm), encoded by GSTO2 or GSTP1 or MGST2 or GSTT2 or GSTZ1 or GSTT2B or GSTM1 or GSTM3 or MGST3 or GSTO1 or GSTM4 or GSTA4 or GSTK1 or GSTM2.
- 2.0276e-07 prot_Q9H4Y5 [extracellular] + pmet_HMR_2083_REV [cytosol] -> 4-hydroxyestrone-2-S-glutathione [cytosol]. (reversible) (No1), encoded by GSTO2.
- 4-hydroxyestrone-2-S-glutathione -> pmet_HMR_2083 in the cytosol. (arm), encoded by GSTO2 or GSTP1 or MGST2 or GSTT2 or GSTZ1 or GSTT2B or GSTM1 or GSTM3 or MGST3 or GSTO1 or GSTM4 or GSTA4 or GSTK1 or GSTM2.
- 2.8935e-08 prot_Q9H4Y5 [extracellular] + pmet_HMR_2083 [cytosol] -> estrone-3,4-quinone [cytosol] + GSH [cytosol]. (No1), encoded by GSTO2.
- 2.8935e-08 prot_P09211 [extracellular] + pmet_HMR_2083 [cytosol] -> estrone-3,4-quinone [cytosol] + GSH [cytosol]. (No2), encoded by GSTP1.
- 2.8935e-08 prot_Q99735 [extracellular] + pmet_HMR_2083 [cytosol] -> estrone-3,4-quinone [cytosol] + GSH [cytosol]. (No3), encoded by MGST2.
- 2.8935e-08 prot_O43708 [extracellular] + pmet_HMR_2083 [cytosol] -> estrone-3,4-quinone [cytosol] + GSH [cytosol]. (No4), encoded by GSTZ1.
- 2.8935e-08 prot_P0CG30 [extracellular] + pmet_HMR_2083 [cytosol] -> estrone-3,4-quinone [cytosol] + GSH [cytosol]. (No5), encoded by GSTT2B.
- 2.8935e-08 prot_P09488 [extracellular] + pmet_HMR_2083 [cytosol] -> estrone-3,4-quinone [cytosol] + GSH [cytosol]. (No6), encoded by GSTM1.
- 2.8935e-08 prot_P21266 [extracellular] + pmet_HMR_2083 [cytosol] -> estrone-3,4-quinone [cytosol] + GSH [cytosol]. (No7), encoded by GSTM3.
- 2.8935e-08 prot_O14880 [extracellular] + pmet_HMR_2083 [cytosol] -> estrone-3,4-quinone [cytosol] + GSH [cytosol]. (No8), encoded by MGST3.
- 2.8935e-08 prot_P78417 [extracellular] + pmet_HMR_2083 [cytosol] -> estrone-3,4-quinone [cytosol] + GSH [cytosol]. (No9), encoded by GSTO1.
- 2.8935e-08 prot_Q03013 [extracellular] + pmet_HMR_2083 [cytosol] -> estrone-3,4-quinone [cytosol] + GSH [cytosol]. (No10), encoded by GSTM4.
- 2.8935e-08 prot_O15217 [extracellular] + pmet_HMR_2083 [cytosol] -> estrone-3,4-quinone [cytosol] + GSH [cytosol]. (No11), encoded by GSTA4.
- 2.8935e-08 prot_Q9Y2Q3 [extracellular] + pmet_HMR_2083 [cytosol] -> estrone-3,4-quinone [cytosol] + GSH [cytosol]. (No12), encoded by GSTK1.
- 2.8935e-08 prot_P28161 [extracellular] + pmet_HMR_2083 [cytosol] -> estrone-3,4-quinone [cytosol] + GSH [cytosol]. (No13), encoded by GSTM2.
- 2.0276e-07 prot_P09211 [extracellular] + pmet_HMR_2083_REV [cytosol] -> 4-hydroxyestrone-2-S-glutathione [cytosol]. (reversible) (No2), encoded by GSTP1.
- 2.0276e-07 prot_Q99735 [extracellular] + pmet_HMR_2083_REV [cytosol] -> 4-hydroxyestrone-2-S-glutathione [cytosol]. (reversible) (No3), encoded by MGST2.
- 2.0276e-07 prot_O43708 [extracellular] + pmet_HMR_2083_REV [cytosol] -> 4-hydroxyestrone-2-S-glutathione [cytosol]. (reversible) (No4), encoded by GSTZ1.
- 2.0276e-07 prot_P0CG30 [extracellular] + pmet_HMR_2083_REV [cytosol] -> 4-hydroxyestrone-2-S-glutathione [cytosol]. (reversible) (No5), encoded by GSTT2B.
- 2.0276e-07 prot_P09488 [extracellular] + pmet_HMR_2083_REV [cytosol] -> 4-hydroxyestrone-2-S-glutathione [cytosol]. (reversible) (No6), encoded by GSTM1.
- 2.0276e-07 prot_P21266 [extracellular] + pmet_HMR_2083_REV [cytosol] -> 4-hydroxyestrone-2-S-glutathione [cytosol]. (reversible) (No7), encoded by GSTM3.
- 2.0276e-07 prot_O14880 [extracellular] + pmet_HMR_2083_REV [cytosol] -> 4-hydroxyestrone-2-S-glutathione [cytosol]. (reversible) (No8), encoded by MGST3.
- 2.0276e-07 prot_P78417 [extracellular] + pmet_HMR_2083_REV [cytosol] -> 4-hydroxyestrone-2-S-glutathione [cytosol]. (reversible) (No9), encoded by GSTO1.
- 2.0276e-07 prot_Q03013 [extracellular] + pmet_HMR_2083_REV [cytosol] -> 4-hydroxyestrone-2-S-glutathione [cytosol]. (reversible) (No10), encoded by GSTM4.
- 2.0276e-07 prot_O15217 [extracellular] + pmet_HMR_2083_REV [cytosol] -> 4-hydroxyestrone-2-S-glutathione [cytosol]. (reversible) (No11), encoded by GSTA4.
- 2.0276e-07 prot_Q9Y2Q3 [extracellular] + pmet_HMR_2083_REV [cytosol] -> 4-hydroxyestrone-2-S-glutathione [cytosol]. (reversible) (No12), encoded by GSTK1.
- 2.0276e-07 prot_P28161 [extracellular] + pmet_HMR_2083_REV [cytosol] -> 4-hydroxyestrone-2-S-glutathione [cytosol]. (reversible) (No13), encoded by GSTM2.
- 2.8935e-08 prot_P09211 [extracellular] + pmet_HMR_2110_REV [cytosol] -> 17beta-estradiol-2,3-quinone [cytosol] + GSH [cytosol]. (reversible) (No2), encoded by GSTP1.
- 2.8935e-08 prot_Q99735 [extracellular] + pmet_HMR_2110_REV [cytosol] -> 17beta-estradiol-2,3-quinone [cytosol] + GSH [cytosol]. (reversible) (No3), encoded by MGST2.
- 2.8935e-08 prot_O43708 [extracellular] + pmet_HMR_2110_REV [cytosol] -> 17beta-estradiol-2,3-quinone [cytosol] + GSH [cytosol]. (reversible) (No4), encoded by GSTZ1.
- 2.8935e-08 prot_P0CG30 [extracellular] + pmet_HMR_2110_REV [cytosol] -> 17beta-estradiol-2,3-quinone [cytosol] + GSH [cytosol]. (reversible) (No5), encoded by GSTT2B.
- 2.8935e-08 prot_P09488 [extracellular] + pmet_HMR_2110_REV [cytosol] -> 17beta-estradiol-2,3-quinone [cytosol] + GSH [cytosol]. (reversible) (No6), encoded by GSTM1.
- 2.8935e-08 prot_P21266 [extracellular] + pmet_HMR_2110_REV [cytosol] -> 17beta-estradiol-2,3-quinone [cytosol] + GSH [cytosol]. (reversible) (No7), encoded by GSTM3.
- 2.8935e-08 prot_O14880 [extracellular] + pmet_HMR_2110_REV [cytosol] -> 17beta-estradiol-2,3-quinone [cytosol] + GSH [cytosol]. (reversible) (No8), encoded by MGST3.
- 2.8935e-08 prot_P78417 [extracellular] + pmet_HMR_2110_REV [cytosol] -> 17beta-estradiol-2,3-quinone [cytosol] + GSH [cytosol]. (reversible) (No9), encoded by GSTO1.
- 2.8935e-08 prot_Q03013 [extracellular] + pmet_HMR_2110_REV [cytosol] -> 17beta-estradiol-2,3-quinone [cytosol] + GSH [cytosol]. (reversible) (No10), encoded by GSTM4.
- 2.8935e-08 prot_O15217 [extracellular] + pmet_HMR_2110_REV [cytosol] -> 17beta-estradiol-2,3-quinone [cytosol] + GSH [cytosol]. (reversible) (No11), encoded by GSTA4.
- 2.8935e-08 prot_Q9Y2Q3 [extracellular] + pmet_HMR_2110_REV [cytosol] -> 17beta-estradiol-2,3-quinone [cytosol] + GSH [cytosol]. (reversible) (No12), encoded by GSTK1.
- 2.8935e-08 prot_P28161 [extracellular] + pmet_HMR_2110_REV [cytosol] -> 17beta-estradiol-2,3-quinone [cytosol] + GSH [cytosol]. (reversible) (No13), encoded by GSTM2.
- 2.0276e-07 prot_P09211 [extracellular] + pmet_HMR_2110 [cytosol] -> 2-hydroxy-17beta-estradiol-1-S-glutathione [cytosol]. (No2), encoded by GSTP1.
- 2.0276e-07 prot_Q99735 [extracellular] + pmet_HMR_2110 [cytosol] -> 2-hydroxy-17beta-estradiol-1-S-glutathione [cytosol]. (No3), encoded by MGST2.
- 2.0276e-07 prot_O43708 [extracellular] + pmet_HMR_2110 [cytosol] -> 2-hydroxy-17beta-estradiol-1-S-glutathione [cytosol]. (No4), encoded by GSTZ1.
- 2.0276e-07 prot_P0CG30 [extracellular] + pmet_HMR_2110 [cytosol] -> 2-hydroxy-17beta-estradiol-1-S-glutathione [cytosol]. (No5), encoded by GSTT2B.
- 2.0276e-07 prot_P09488 [extracellular] + pmet_HMR_2110 [cytosol] -> 2-hydroxy-17beta-estradiol-1-S-glutathione [cytosol]. (No6), encoded by GSTM1.
- 2.0276e-07 prot_P21266 [extracellular] + pmet_HMR_2110 [cytosol] -> 2-hydroxy-17beta-estradiol-1-S-glutathione [cytosol]. (No7), encoded by GSTM3.
- 2.0276e-07 prot_O14880 [extracellular] + pmet_HMR_2110 [cytosol] -> 2-hydroxy-17beta-estradiol-1-S-glutathione [cytosol]. (No8), encoded by MGST3.
- 2.0276e-07 prot_P78417 [extracellular] + pmet_HMR_2110 [cytosol] -> 2-hydroxy-17beta-estradiol-1-S-glutathione [cytosol]. (No9), encoded by GSTO1.
- 2.0276e-07 prot_Q03013 [extracellular] + pmet_HMR_2110 [cytosol] -> 2-hydroxy-17beta-estradiol-1-S-glutathione [cytosol]. (No10), encoded by GSTM4.
- 2.0276e-07 prot_O15217 [extracellular] + pmet_HMR_2110 [cytosol] -> 2-hydroxy-17beta-estradiol-1-S-glutathione [cytosol]. (No11), encoded by GSTA4.
- 2.0276e-07 prot_Q9Y2Q3 [extracellular] + pmet_HMR_2110 [cytosol] -> 2-hydroxy-17beta-estradiol-1-S-glutathione [cytosol]. (No12), encoded by GSTK1.
- 2.0276e-07 prot_P28161 [extracellular] + pmet_HMR_2110 [cytosol] -> 2-hydroxy-17beta-estradiol-1-S-glutathione [cytosol]. (No13), encoded by GSTM2.
- 2.8935e-08 prot_P09211 [extracellular] + pmet_HMR_2106_REV [cytosol] -> 17beta-estradiol-2,3-quinone [cytosol] + GSH [cytosol]. (reversible) (No2), encoded by GSTP1.
- 2.8935e-08 prot_Q99735 [extracellular] + pmet_HMR_2106_REV [cytosol] -> 17beta-estradiol-2,3-quinone [cytosol] + GSH [cytosol]. (reversible) (No3), encoded by MGST2.
- 2.8935e-08 prot_O43708 [extracellular] + pmet_HMR_2106_REV [cytosol] -> 17beta-estradiol-2,3-quinone [cytosol] + GSH [cytosol]. (reversible) (No4), encoded by GSTZ1.
- 2.8935e-08 prot_P0CG30 [extracellular] + pmet_HMR_2106_REV [cytosol] -> 17beta-estradiol-2,3-quinone [cytosol] + GSH [cytosol]. (reversible) (No5), encoded by GSTT2B.
- 2.8935e-08 prot_P09488 [extracellular] + pmet_HMR_2106_REV [cytosol] -> 17beta-estradiol-2,3-quinone [cytosol] + GSH [cytosol]. (reversible) (No6), encoded by GSTM1.
- 2.8935e-08 prot_P21266 [extracellular] + pmet_HMR_2106_REV [cytosol] -> 17beta-estradiol-2,3-quinone [cytosol] + GSH [cytosol]. (reversible) (No7), encoded by GSTM3.
- 2.8935e-08 prot_O14880 [extracellular] + pmet_HMR_2106_REV [cytosol] -> 17beta-estradiol-2,3-quinone [cytosol] + GSH [cytosol]. (reversible) (No8), encoded by MGST3.
- 2.8935e-08 prot_P78417 [extracellular] + pmet_HMR_2106_REV [cytosol] -> 17beta-estradiol-2,3-quinone [cytosol] + GSH [cytosol]. (reversible) (No9), encoded by GSTO1.
- 2.8935e-08 prot_Q03013 [extracellular] + pmet_HMR_2106_REV [cytosol] -> 17beta-estradiol-2,3-quinone [cytosol] + GSH [cytosol]. (reversible) (No10), encoded by GSTM4.
- 2.8935e-08 prot_O15217 [extracellular] + pmet_HMR_2106_REV [cytosol] -> 17beta-estradiol-2,3-quinone [cytosol] + GSH [cytosol]. (reversible) (No11), encoded by GSTA4.
- 2.8935e-08 prot_Q9Y2Q3 [extracellular] + pmet_HMR_2106_REV [cytosol] -> 17beta-estradiol-2,3-quinone [cytosol] + GSH [cytosol]. (reversible) (No12), encoded by GSTK1.
- 2.8935e-08 prot_P28161 [extracellular] + pmet_HMR_2106_REV [cytosol] -> 17beta-estradiol-2,3-quinone [cytosol] + GSH [cytosol]. (reversible) (No13), encoded by GSTM2.
- 2.0276e-07 prot_P09211 [extracellular] + pmet_HMR_2106 [cytosol] -> 2-hydroxy-17beta-estradiol-4-S-glutathione [cytosol]. (No2), encoded by GSTP1.
- 2.0276e-07 prot_Q99735 [extracellular] + pmet_HMR_2106 [cytosol] -> 2-hydroxy-17beta-estradiol-4-S-glutathione [cytosol]. (No3), encoded by MGST2.
- 2.0276e-07 prot_O43708 [extracellular] + pmet_HMR_2106 [cytosol] -> 2-hydroxy-17beta-estradiol-4-S-glutathione [cytosol]. (No4), encoded by GSTZ1.
- 2.0276e-07 prot_P0CG30 [extracellular] + pmet_HMR_2106 [cytosol] -> 2-hydroxy-17beta-estradiol-4-S-glutathione [cytosol]. (No5), encoded by GSTT2B.
- 2.0276e-07 prot_P09488 [extracellular] + pmet_HMR_2106 [cytosol] -> 2-hydroxy-17beta-estradiol-4-S-glutathione [cytosol]. (No6), encoded by GSTM1.
- 2.0276e-07 prot_P21266 [extracellular] + pmet_HMR_2106 [cytosol] -> 2-hydroxy-17beta-estradiol-4-S-glutathione [cytosol]. (No7), encoded by GSTM3.
- 2.0276e-07 prot_O14880 [extracellular] + pmet_HMR_2106 [cytosol] -> 2-hydroxy-17beta-estradiol-4-S-glutathione [cytosol]. (No8), encoded by MGST3.
- 2.0276e-07 prot_P78417 [extracellular] + pmet_HMR_2106 [cytosol] -> 2-hydroxy-17beta-estradiol-4-S-glutathione [cytosol]. (No9), encoded by GSTO1.
- 2.0276e-07 prot_Q03013 [extracellular] + pmet_HMR_2106 [cytosol] -> 2-hydroxy-17beta-estradiol-4-S-glutathione [cytosol]. (No10), encoded by GSTM4.
- 2.0276e-07 prot_O15217 [extracellular] + pmet_HMR_2106 [cytosol] -> 2-hydroxy-17beta-estradiol-4-S-glutathione [cytosol]. (No11), encoded by GSTA4.